One subsystem of iRS605_fixed (opencobra/m_model_collection), a genome-scale metabolic model of an organism or community that the file does not name: 27 reactions.
The model file names no subsystems; reactions are grouped by the subsystem or pathway that their identifiers have in BiGG, VMH, KEGG or MetaCyc, so a group may be only a fragment of its pathway.

1. acyl-[acyl-carrier-protein] synthetase (n-C14:0), EC 6.2.1.20
   ATP + tetradecanoate (C14:0) + acyl carrier protein → Myristoyl-ACP (n-C14:0ACP) + AMP + Diphosphate  (cytosol)

2. acyl-[acyl-carrier-protein] synthetase  (n-C14:1), EC 6.2.1.20
   ATP + tetradecenoate (n-C14:1) + acyl carrier protein → AMP + Diphosphate + Tetradecenoyl-ACP (n-C14:1ACP)  (cytosol)

3. acyl-[acyl-carrier-protein] synthetase  (n-C16:0), EC 6.2.1.20
   ATP + hexadecanoate (n-C16:0) + acyl carrier protein → AMP + Palmitoyl-ACP (n-C16:0ACP) + Diphosphate  (cytosol)

4. acyl-[acyl-carrier-protein] synthetase  (n-C16:1)
   ATP + hexadecenoate (n-C16:1) + acyl carrier protein → AMP + Diphosphate + Hexadecenoyl-ACP (n-C16:1ACP)  (cytosol)

5. acyl-[acyl-carrier-protein] synthetase  (n-C18:1)
   ATP + octadecenoate (n-C18:1) + acyl carrier protein → AMP + Octadecenoyl-ACP (n-C18:1ACP) + Diphosphate  (cytosol)

6. glucosamine-1-phosphate N-acetyltransferase, EC 2.3.1.157, 2.3.1.4
   Acetyl-CoA + D-Glucosamine 1-phosphate → N-Acetyl-D-glucosamine 1-phosphate + H+ + CoA  (cytosol)

7. UDP-N-acetylglucosamine diphosphorylase, EC 2.7.7.23
   N-Acetyl-D-glucosamine 1-phosphate + UTP + H+ → Diphosphate + UDP-N-acetyl-D-glucosamine  (cytosol)

8. UDP-N-acetylglucosamine:undecaprenylphosphate N-acetylglucosamine -1-phosphate transferase
   UDP-N-acetyl-D-glucosamine + Undecaprenyl phosphate → UMP + Undecaprenyl diphospho N-acetyl-glucosamine  (cytosol)

9. UDP-N-acetylglucosamine 1-carboxyvinyltransferase, EC 2.5.1.7
   Phosphoenolpyruvate + UDP-N-acetyl-D-glucosamine → UDP-N-acetyl-3-O-(1-carboxyvinyl)-D-glucosamine + Phosphate  (cytosol)

10. UDP-N-acetylenolpyruvoylglucosamine reductase, EC 1.3.1.98
   UDP-N-acetyl-3-O-(1-carboxyvinyl)-D-glucosamine + H+ + NADPH → NADP+ + UDP-N-acetylmuramate  (cytosol)

11. UDP-N-acetylmuramoyl-L-alanine synthetase, EC 6.3.2.8
   ATP + L-Alanine + UDP-N-acetylmuramate → ADP + UDP-N-acetylmuramoyl-L-alanine + H+ + Phosphate  (cytosol)

12. UDP-N-acetylmuramoyl-L-alanyl-D-glutamate synthetase, EC 6.3.2.9
   ATP + UDP-N-acetylmuramoyl-L-alanine + D-Glutamate → UDP-N-acetylmuramoyl-L-alanyl-D-glutamate + ADP + H+ + Phosphate  (cytosol)

13. UDP-N-acetylmuramoyl-L-alanyl-D-glutamyl-meso-2,6-diaminopimelate synthetase, EC 6.3.2.13
   meso-2,6-Diaminoheptanedioate + ATP + UDP-N-acetylmuramoyl-L-alanyl-D-glutamate → ADP + Phosphate + H+ + UDP-N-acetylmuramoyl-L-alanyl-D-gamma-glutamyl-meso-2,6-diaminopimelate  (cytosol)

14. UDP-N-acetylmuramoyl-L-alanyl-D-glutamyl-meso-2,6-diaminopimeloyl-D-alanyl-D-alanine synthetase, EC 6.3.2.10
   ATP + D-Alanyl-D-alanine + UDP-N-acetylmuramoyl-L-alanyl-D-gamma-glutamyl-meso-2,6-diaminopimelate → ADP + UDP-N-acetylmuramoyl-L-alanyl-D-glutamyl-meso-2,6-diaminopimeloyl-D-alanyl-D-alanine + H+ + Phosphate  (cytosol)

15. phospho-N-acetylmuramoyl-pentapeptide-transferase (meso-2,6-diaminopimelate), EC 2.7.8.13
   UDP-N-acetylmuramoyl-L-alanyl-D-glutamyl-meso-2,6-diaminopimeloyl-D-alanyl-D-alanine + Undecaprenyl phosphate → Undecaprenyl-diphospho-N-acetylmuramoyl-L-alanyl-D-glutamyl-meso-2,6-diaminopimeloyl-D-alanyl-D-alanine + UMP  (cytosol)

16. UDP-N-acetylglucosamine-N-acetylmuramyl-(pentapeptide)pyrophosphoryl-undecaprenol N-acetylglucosamine transferase, EC 2.4.1.227
   Undecaprenyl-diphospho-N-acetylmuramoyl-L-alanyl-D-glutamyl-meso-2,6-diaminopimeloyl-D-alanyl-D-alanine + UDP-N-acetyl-D-glucosamine → UDP + Undecaprenyl-diphospho-N-acetylmuramoyl-(N-acetylglucosamine)-L-alanyl-D-glutamyl-meso-2,6-diaminopimeloyl-D-alanyl-D-alanine + H+  (cytosol)

17. glucose-1-phosphate thymidylyltransferase
   dTTP + D-Glucose 1-phosphate + H+ → Diphosphate + dTDPglucose  (cytosol)

18. dTDPglucose 4,6-dehydratase, EC 4.2.1.46
   dTDPglucose → dTDP-4-dehydro-6-deoxy-D-glucose + H2O  (cytosol)

19. glutamine-fructose-6-phosphate transaminase, EC 2.6.1.16
   L-Glutamine + D-Fructose 6-phosphate → D-Glucosamine 6-phosphate + L-Glutamate  (cytosol)

20. phosphoglucosamine mutase, EC 5.4.2.10
   D-Glucosamine 1-phosphate ⇌ D-Glucosamine 6-phosphate  (cytosol)

21. glutamate racemase, EC 5.1.1.3
   D-Glutamate ⇌ L-Glutamate  (cytosol)

22. myo-inositol 1-phosphatase, EC 3.1.3.25
   H2O + 1D-myo-Inositol 1-phosphate → myo-Inositol + Phosphate  (cytosol)

23. ethanolamine phosphotransferase, EC 2.7.8.1
   CMP + H+ + 0.02 Phosphatidylethanolamine (ecoli) ⇌ CDPethanolamine + 0.02 1,2-Diacylglycerol (E.coli)  (cytosol)

24. Diacylglycerol kinase
   ATP + 0.02 1,2-Diacylglycerol (E.coli) → ADP + 0.02 phosphatidate (E.coli) + H+  (cytosol)

25. Lipopolysaccharide synthesis (Ecoli)
   KDO(2)-lipid (A) + 3 ADP-L-glycero-D-manno-heptose + 3 CMP-3-deoxy-D-manno-octulosonate + 2 UDPglucose + 2 CDPethanolamine → 3 ADP + 2 CDP + lipopolysaccharide (Ecoli) + 3 CMP + 2 UDP + 10 H+  (cytosol)

26. UDP-N-acetyl-D-mannosamine oxidoreductase, EC 1.1.1.336
   2 NAD+ + UDP-N-acetyl-D-mannosamine + H2O → UDP-N-acetyl-D-mannosaminouronate + 2 NADH + 3 H+  (cytosol)

27. undecaprenyl-diphosphatase
   H2O + Undecaprenyl diphosphate → Undecaprenyl phosphate + H+ + Phosphate  (cytosol)

Subsystem: Cell Envelope Biosynthesis